Pathway: Carbapenem biosynthesis - Serratia sp. FS14
KEGG pathway serf00332
Organism: Serratia sp. FS14 (Prokaryotes > Bacteria > Enterobacteria > Serratia)
Derived from the reference map by orthology, which does not show that the pathway is active here.
Class: Metabolism > Biosynthesis of other secondary metabolites

Carbapenems are broad-spectrum beta-lactam antibiotics, which are often considered as the antibiotics of last resort. A naturally occurring carbapenem, thienamycin, was first discovered in Streptomyces cattleya. This diagram shows how a simple carbapenem, carbapenem-3-carboxylate, is synthesized from malonyl-CoA and pyrroline-5-carboxylate. For structurally complex carbapenems, such as thienamycin, olivanic acid, epi-thienamycin and carbapenems of the OA-6129 group, uncertainty remains about the mechanism and timing for the inversion of the C-5 carbapenam bridgehead, the desaturation of the C-2/C-3 bond and the attachment of the C-2 and C-6 side chains.

Reactions
L-Glutamate => L-Glutamyl 5-phosphate. ATP + L-Glutamate <=> ADP + L-Glutamyl 5-phosphate (R00239, EC 2.7.2.11). Catalysed by glutamate 5-kinase: L085_23960.
L-Glutamyl 5-phosphate => L-Glutamate 5-semialdehyde. L-Glutamate 5-semialdehyde + Orthophosphate + NADP+ <=> L-Glutamyl 5-phosphate + NADPH + H+ (R03313, EC 1.2.1.41). Catalysed by glutamate-5-semialdehyde dehydrogenase: proA (L085_23955).

Compounds on the reference map, across all species
CoA; L-Glutamate; Malonyl-CoA; L-Cysteine; L-Proline; Pantetheine; Pantetheine 4'-phosphate; L-Glutamate 5-semialdehyde; L-Glutamyl 5-phosphate; (S)-1-Pyrroline-5-carboxylate; Thienamycin; (5R)-Carbapen-2-em-3-carboxylate; Epithienamycin E; (2S,5S)-trans-Carboxymethylproline; (3S,5S)-Carbapenam-3-carboxylic acid; 8-Dehydroxythienamycin; Northienamycin; OA-6129 B1; OA-6129 B2; N-Acetylthienamycin; Epithienamycin F; OA-6129 A; OA-6129 C; MM 4550; Deacetylepithienamycin F; C20817; C20818; C20819; 2,3-Dihydrothienamycin; C20821; C20822; C20823

Related pathways
Arginine and proline metabolism
